One subsystem of AGORA 1.03 Dysgonomonas gadei ATCC BAA-286, a genome-scale metabolic model of Dysgonomonas gadei ATCC BAA-286: 4 reactions and 3 genes.

1. Adenine Phosphoribosyltransferase, EC 2.4.2.7, 2.4.2.8
   Adenine + 5-Phospho-alpha-D-ribose 1-diphosphate -> AMP + Diphosphate  (cytosol)
   Genes: g.3127.peg.2119

2. Guanine Phosphoribosyltransferase, EC 2.4.2.22, 2.4.2.7, 2.4.2.8
   Guanine + 5-Phospho-alpha-D-ribose 1-diphosphate -> GMP + Diphosphate  (cytosol)
   Genes: g.3127.peg.1196

3. Hypoxanthine Phosphoribosyltransferase (Hypoxanthine), EC 2.4.2.8
   Hypoxanthine + 5-Phospho-alpha-D-ribose 1-diphosphate -> IMP + Diphosphate  (cytosol)
   Genes: g.3127.peg.1196

4. uracil phosphoribosyltransferase, EC 2.4.2.9
   5-Phospho-alpha-D-ribose 1-diphosphate + uracil -> Diphosphate + UMP  (cytosol)
   Genes: unknown gene and g.3127.peg.315

Subsystem: Nucleotide salvage pathway